Metabolic pathways - Agrobacterium fabrum (part 4 of 8)
KEGG pathway atu01100
Organism: Agrobacterium fabrum (Prokaryotes > Bacteria > Alphaproteobacteria > Agrobacterium)
Derived from the reference map by orthology, which does not show that the pathway is active here.

Methionine biosynthesis, aspartate => homoserine => methionine (module M00017, partly present):
8. L-Cystathionine <=> L-Homocysteine. L-Cystathionine + H2O <=> L-Homocysteine + Ammonia + Pyruvate (R01286, EC 4.4.1.13). Catalysed by cysteine-S-conjugate beta-lyase: metC (Atu1575).
9. L-Homocysteine <=> L-Methionine. 5-Methyltetrahydrofolate + L-Homocysteine <=> Tetrahydrofolate + L-Methionine (R00946, EC 2.1.1.13). Catalysed by 5-methyltetrahydrofolate--homocysteine methyltransferase: metH (Atu2155). Alternatively: 5-Methyltetrahydropteroyltri-L-glutamate + L-Homocysteine <=> Tetrahydropteroyltri-L-glutamate + L-Methionine (R04405, EC 2.1.1.14). Catalysed by 5-methyltetrahydropteroyltriglutamate--homocysteine methyltransferase: metE (Atu3823).

Cobalamin biosynthesis, cobyrinate a,c-diamide => cobalamin (module M00122, partly present):
1. Cob(II)yrinate a,c diamide <=> Adenosyl cobyrinate a,c diamide. 2 ATP + 2 Cob(II)yrinate a,c diamide + [Reduced NADPH---hemoprotein reductase] <=> 2 Triphosphate + 2 Adenosyl cobyrinate a,c diamide + [Oxidized NADPH---hemoprotein reductase] (R12184, EC 2.5.1.17). Catalysed by cob(I)alamin adenosyltransferase: Atu3593; cob(I)alamin adenosyltransferase: cobO (Atu2807).
2. Adenosyl cobyrinate a,c diamide <=> Adenosyl cobyrinate hexaamide. Adenosyl cobyrinate a,c diamide + 4 L-Glutamine + 4 ATP + 4 H2O <=> Adenosyl cobyrinate hexaamide + 4 L-Glutamate + 4 Orthophosphate + 4 ADP (R05225, EC 6.3.5.10). Catalysed by adenosylcobyric acid synthase: cbiP (Atu2808).
3. Adenosyl cobyrinate hexaamide <=> Adenosyl cobinamide. ATP + Adenosyl cobyrinate hexaamide + (R)-1-Aminopropan-2-ol <=> ADP + Orthophosphate + Adenosyl cobinamide (R07302, EC 6.3.1.10). Catalysed by cobalamin biosynthesis protein CobC: cobC (Atu2810); adenosylcobinamide-phosphate synthase: cobD (Atu2809).
4. Adenosyl cobinamide <=> Adenosyl cobinamide phosphate. Adenosyl cobinamide + ATP <=> Adenosyl cobinamide phosphate + ADP (R05221, EC 2.7.1.156). Catalysed by adenosylcobinamide kinase / adenosylcobinamide-phosphate guanylyltransferase: cobP (Atu1542). Alternatively: Adenosyl cobinamide + GTP <=> Adenosyl cobinamide phosphate + GDP (R06558, EC 2.7.1.156). Catalysed by adenosylcobinamide kinase / adenosylcobinamide-phosphate guanylyltransferase: cobP.
* Alternative to steps 3-4: Adenosyl cobyrinate hexaamide <=> Adenosyl cobinamide phosphate. Adenosyl cobyrinate hexaamide + D-1-Aminopropan-2-ol O-phosphate + ATP <=> Adenosyl cobinamide phosphate + ADP + Orthophosphate (R06529, EC 6.3.1.10). Catalysed by cobalamin biosynthesis protein CobC: cobC; adenosylcobinamide-phosphate synthase: cobD.
5. Adenosyl cobinamide phosphate <=> Adenosine-GDP-cobinamide. Adenosyl cobinamide phosphate + GTP <=> Adenosine-GDP-cobinamide + Diphosphate (R05222, EC 2.7.7.62). Catalysed by adenosylcobinamide kinase / adenosylcobinamide-phosphate guanylyltransferase: cobP.
6. New starting compound: Dimethylbenzimidazole <=> N1-(5-Phospho-alpha-D-ribosyl)-5,6-dimethylbenzimidazole. Nicotinate D-ribonucleotide + Dimethylbenzimidazole <=> Nicotinate + N1-(5-Phospho-alpha-D-ribosyl)-5,6-dimethylbenzimidazole + H+ (R04148, EC 2.4.2.21). Catalysed by nicotinate-nucleotide--dimethylbenzimidazole phosphoribosyltransferase: cobT (Atu1890).
7. N1-(5-Phospho-alpha-D-ribosyl)-5,6-dimethylbenzimidazole <=> alpha-Ribazole. Reaction R04594. No gene is listed for this step.
8. Adenosine-GDP-cobinamide + alpha-Ribazole <=> Cobamide coenzyme. Cobamide coenzyme + GMP <=> Adenosine-GDP-cobinamide + alpha-Ribazole (R05223, EC 2.7.8.26). Catalysed by adenosylcobinamide-GDP ribazoletransferase: cobS (Atu1891).

Riboflavin biosynthesis, plants and bacteria, GTP => riboflavin/FMN/FAD (module M00125, partly present):
1. GTP <=> 2,5-Diamino-6-(5-phospho-D-ribosylamino)pyrimidin-4(3H)-one. GTP + 4 H2O <=> Formate + 2,5-Diamino-6-(5-phospho-D-ribosylamino)pyrimidin-4(3H)-one + 2 Orthophosphate (R00425, EC 3.5.4.25). Catalysed by 3,4-dihydroxy 2-butanone 4-phosphate synthase / GTP cyclohydrolase II: ribA (Atu0753).
2. 2,5-Diamino-6-(5-phospho-D-ribosylamino)pyrimidin-4(3H)-one <=> 5-Amino-6-(5'-phosphoribosylamino)uracil. 2,5-Diamino-6-(5-phospho-D-ribosylamino)pyrimidin-4(3H)-one + H2O <=> 5-Amino-6-(5'-phosphoribosylamino)uracil + Ammonia (R03459, EC 3.5.4.26). Catalysed by diaminohydroxyphosphoribosylaminopyrimidine deaminase / 5-amino-6-(5-phosphoribosylamino)uracil reductase: ribD* (Atu8148).
3. 5-Amino-6-(5'-phosphoribosylamino)uracil <=> 5-Amino-6-(5'-phospho-D-ribitylamino)uracil. 5-Amino-6-(5'-phospho-D-ribitylamino)uracil + NADP+ <=> 5-Amino-6-(5'-phosphoribosylamino)uracil + NADPH + H+ (R03458, EC 1.1.1.193). Catalysed by diaminohydroxyphosphoribosylaminopyrimidine deaminase / 5-amino-6-(5-phosphoribosylamino)uracil reductase: ribD*.
4. 5-Amino-6-(5'-phospho-D-ribitylamino)uracil <=> 5-Amino-6-(1-D-ribitylamino)uracil. Reaction R07280. No gene is listed for this step.
5. New starting compound: D-Ribulose 5-phosphate <=> L-3,4-Dihydroxybutan-2-one 4-phosphate. D-Ribulose 5-phosphate <=> L-3,4-Dihydroxybutan-2-one 4-phosphate + Formate (R07281, EC 4.1.99.12). Catalysed by 3,4-dihydroxy 2-butanone 4-phosphate synthase: ribB (Atu1895); 3,4-dihydroxy 2-butanone 4-phosphate synthase / GTP cyclohydrolase II: ribA.
6. 5-Amino-6-(1-D-ribitylamino)uracil + L-3,4-Dihydroxybutan-2-one 4-phosphate <=> 6,7-Dimethyl-8-(D-ribityl)lumazine. 5-Amino-6-(1-D-ribitylamino)uracil + L-3,4-Dihydroxybutan-2-one 4-phosphate <=> 6,7-Dimethyl-8-(D-ribityl)lumazine + 2 H2O + Orthophosphate (R04457, EC 2.5.1.78). Catalysed by 6,7-dimethyl-8-ribityllumazine synthase: ribH (Atu1171).
7. 6,7-Dimethyl-8-(D-ribityl)lumazine <=> Riboflavin. 2 6,7-Dimethyl-8-(D-ribityl)lumazine <=> Riboflavin + 5-Amino-6-(1-D-ribitylamino)uracil (R00066, EC 2.5.1.9). Catalysed by riboflavin synthase: ribc (Atu1169).
8. Riboflavin <=> FMN. ATP + Riboflavin <=> ADP + FMN (R00549, EC 2.7.1.26). Catalysed by riboflavin kinase / FMN adenylyltransferase: ribF (Atu0685).
9. FMN <=> FAD. ATP + FMN <=> Diphosphate + FAD (R00161, EC 2.7.7.2). Catalysed by riboflavin kinase / FMN adenylyltransferase: ribF.

Leucine degradation, leucine => acetoacetate + acetyl-CoA (module M00036, partly present):
1. L-Leucine <=> 4-Methyl-2-oxopentanoate. L-Leucine + 2-Oxoglutarate <=> 4-Methyl-2-oxopentanoate + L-Glutamate (R01090, EC 2.6.1.42). Catalysed by branched-chain amino acid aminotransferase: ilvE.
2. 4-Methyl-2-oxopentanoate + Enzyme N6-(lipoyl)lysine => [Dihydrolipoyllysine-residue (2-methylpropanoyl)transferase] S-(3-methylbutanoyl)dihydrolipoyllysine. 4-Methyl-2-oxopentanoate + Thiamin diphosphate <=> 3-Methyl-1-hydroxybutyl-ThPP + CO2 (R07601, EC 1.2.4.4). Catalysed by 2-oxoisovalerate dehydrogenase E1 component subunit alpha: bkdA1 (Atu3473); 2-oxoisovalerate dehydrogenase E1 component subunit beta: bkdA2 (Atu3472). Then: 3-Methyl-1-hydroxybutyl-ThPP + Enzyme N6-(lipoyl)lysine <=> [Dihydrolipoyllysine-residue (2-methylpropanoyl)transferase] S-(3-methylbutanoyl)dihydrolipoyllysine + Thiamin diphosphate (R07602, EC 1.2.4.4). Catalysed by 2-oxoisovalerate dehydrogenase E1 component subunit alpha: bkdA1; 2-oxoisovalerate dehydrogenase E1 component subunit beta: bkdA2.
3. [Dihydrolipoyllysine-residue (2-methylpropanoyl)transferase] S-(3-methylbutanoyl)dihydrolipoyllysine <=> 3-Methylbutanoyl-CoA + Enzyme N6-(dihydrolipoyl)lysine. 3-Methylbutanoyl-CoA + Enzyme N6-(dihydrolipoyl)lysine <=> CoA + [Dihydrolipoyllysine-residue (2-methylpropanoyl)transferase] S-(3-methylbutanoyl)dihydrolipoyllysine (R04097, EC 2.3.1.168). Catalysed by 2-oxoisovalerate dehydrogenase E2 component (dihydrolipoyl transacylase): bkdB (Atu3471).
4. Enzyme N6-(dihydrolipoyl)lysine <=> Enzyme N6-(lipoyl)lysine. Reaction R07618 (lpdA), as in step 6 of module M00009.
5. From the product of step 3: 3-Methylbutanoyl-CoA <=> 3-Methylcrotonyl-CoA. 3-Methylbutanoyl-CoA + FAD <=> 3-Methylcrotonyl-CoA + FADH2 (R04095, EC 1.3.8.4, 1.3.8.7). Catalysed by acyl-CoA dehydrogenase: acd; isovaleryl-CoA dehydrogenase: acd (Atu3477).
6. 3-Methylcrotonyl-CoA <=> 3-Methylglutaconyl-CoA. ATP + 3-Methylcrotonyl-CoA + HCO3- <=> ADP + Orthophosphate + 3-Methylglutaconyl-CoA (R04138, EC 6.4.1.4). Catalysed by 3-methylcrotonyl-CoA carboxylase alpha subunit: mccA (Atu3479); 3-methylcrotonyl-CoA carboxylase beta subunit: mccB (Atu3478).
7. 3-Methylglutaconyl-CoA <=> (S)-3-Hydroxy-3-methylglutaryl-CoA. Reaction R02085. No gene is listed for this step.
8. (S)-3-Hydroxy-3-methylglutaryl-CoA <=> Acetoacetate. (S)-3-Hydroxy-3-methylglutaryl-CoA <=> Acetyl-CoA + Acetoacetate (R01360, EC 4.1.3.4). Catalysed by hydroxymethylglutaryl-CoA lyase: hmgL (Atu3480).

C5 isoprenoid biosynthesis, non-mevalonate pathway (module M00096, partly present):
1. D-Glyceraldehyde 3-phosphate + Pyruvate <=> 1-Deoxy-D-xylulose 5-phosphate. Pyruvate + D-Glyceraldehyde 3-phosphate <=> 1-Deoxy-D-xylulose 5-phosphate + CO2 (R05636, EC 2.2.1.7). Catalysed by 1-deoxy-D-xylulose-5-phosphate synthase: dxs (Atu0745).
2. 1-Deoxy-D-xylulose 5-phosphate <=> 2-C-Methyl-D-erythritol 4-phosphate. 2-C-Methyl-D-erythritol 4-phosphate + NADP+ <=> 1-Deoxy-D-xylulose 5-phosphate + NADPH + H+ (R05688, EC 1.1.1.267). Catalysed by 1-deoxy-D-xylulose-5-phosphate reductoisomerase: dxr (Atu2612).
3. 2-C-Methyl-D-erythritol 4-phosphate <=> 4-(Cytidine 5'-diphospho)-2-C-methyl-D-erythritol. 2-C-Methyl-D-erythritol 4-phosphate + CTP <=> 4-(Cytidine 5'-diphospho)-2-C-methyl-D-erythritol + Diphosphate (R05633, EC 2.7.7.60). Catalysed by 2-C-methyl-D-erythritol 4-phosphate cytidylyltransferase / 2-C-methyl-D-erythritol 2,4-cyclodiphosphate synthase: ispF (Atu1443).
4. 4-(Cytidine 5'-diphospho)-2-C-methyl-D-erythritol <=> 2-Phospho-4-(cytidine 5'-diphospho)-2-C-methyl-D-erythritol. 4-(Cytidine 5'-diphospho)-2-C-methyl-D-erythritol + ATP <=> 2-Phospho-4-(cytidine 5'-diphospho)-2-C-methyl-D-erythritol + ADP (R05634, EC 2.7.1.148). Catalysed by 4-diphosphocytidyl-2-C-methyl-D-erythritol kinase: ipk (Atu0632).
5. 2-Phospho-4-(cytidine 5'-diphospho)-2-C-methyl-D-erythritol <=> 2-C-Methyl-D-erythritol 2,4-cyclodiphosphate. 2-Phospho-4-(cytidine 5'-diphospho)-2-C-methyl-D-erythritol <=> 2-C-Methyl-D-erythritol 2,4-cyclodiphosphate + CMP (R05637, EC 4.6.1.12). Catalysed by 2-C-methyl-D-erythritol 4-phosphate cytidylyltransferase / 2-C-methyl-D-erythritol 2,4-cyclodiphosphate synthase: ispF.
6. 2-C-Methyl-D-erythritol 2,4-cyclodiphosphate <=> 1-Hydroxy-2-methyl-2-butenyl 4-diphosphate. 2-C-Methyl-D-erythritol 2,4-cyclodiphosphate + 2 Reduced ferredoxin <=> 1-Hydroxy-2-methyl-2-butenyl 4-diphosphate + H2O + 2 Oxidized ferredoxin (R08689, EC 1.17.7.1). Catalysed by (E)-4-hydroxy-3-methylbut-2-enyl-diphosphate synthase: gcpE (Atu2723). Alternatively: 1-Hydroxy-2-methyl-2-butenyl 4-diphosphate + H2O + Oxidized flavodoxin <=> 2-C-Methyl-D-erythritol 2,4-cyclodiphosphate + Reduced flavodoxin (R10859, EC 1.17.7.3). Catalysed by (E)-4-hydroxy-3-methylbut-2-enyl-diphosphate synthase: gcpE.
7. 1-Hydroxy-2-methyl-2-butenyl 4-diphosphate <=> Isopentenyl diphosphate. 1-Hydroxy-2-methyl-2-butenyl 4-diphosphate + 2 Reduced ferredoxin + 2 H+ <=> Isopentenyl diphosphate + 2 Oxidized ferredoxin + H2O (R05884, EC 1.17.7.4). Catalysed by 4-hydroxy-3-methylbut-2-en-1-yl diphosphate reductase: lytB (Atu0774).
8. Isopentenyl diphosphate <=> Dimethylallyl diphosphate. Reaction R01123. No gene is listed for this step.

Pimeloyl-ACP biosynthesis, BioC-BioH pathway, malonyl-ACP => pimeloyl-ACP (module M00572, partly present):
1. Malonyl-[acyl-carrier protein] <=> Malonyl-[acp] methyl ester. Reaction R09543. No gene is listed for this step.
2. Malonyl-[acp] methyl ester <=> 3-Ketoglutaryl-[acp] methyl ester. Malonyl-[acp] methyl ester + Malonyl-[acyl-carrier protein] <=> 3-Ketoglutaryl-[acp] methyl ester + CO2 + Acyl-carrier protein (R10115, EC 2.3.1.179, 2.3.1.41). Catalysed by 3-oxoacyl-[acyl-carrier-protein] synthase I: fabB; 3-oxoacyl-[acyl-carrier-protein] synthase II: fabF.
3. 3-Ketoglutaryl-[acp] methyl ester <=> 3-Hydroxyglutaryl-[acp] methyl ester. 3-Ketoglutaryl-[acp] methyl ester + NADPH + H+ <=> 3-Hydroxyglutaryl-[acp] methyl ester + NADP+ (R10116, EC 1.1.1.100). Catalysed by 3-oxoacyl-[acyl-carrier protein] reductase: Atu0990, fabG, Atu3026, Atu4877.
4. 3-Hydroxyglutaryl-[acp] methyl ester <=> Enoylglutaryl-[acp] methyl ester. 3-Hydroxyglutaryl-[acp] methyl ester <=> Enoylglutaryl-[acp] methyl ester + H2O (R10117, EC 4.2.1.59). Catalysed by 3-hydroxyacyl-[acyl-carrier-protein] dehydratase: fabZ.
5. Enoylglutaryl-[acp] methyl ester <=> Glutaryl-[acp] methyl ester. Enoylglutaryl-[acp] methyl ester + NADPH + H+ <=> Glutaryl-[acp] methyl ester + NADP+ (R10118, EC 1.3.1.10). Catalysed by enoyl-[acyl-carrier protein] reductase I: fabI.
6. Glutaryl-[acp] methyl ester <=> 3-Ketopimeloyl-[acp] methyl ester. Glutaryl-[acp] methyl ester + Malonyl-[acyl-carrier protein] <=> 3-Ketopimeloyl-[acp] methyl ester + CO2 + Acyl-carrier protein (R10119, EC 2.3.1.179, 2.3.1.41). Catalysed by 3-oxoacyl-[acyl-carrier-protein] synthase I: fabB; 3-oxoacyl-[acyl-carrier-protein] synthase II: fabF.
7. 3-Ketopimeloyl-[acp] methyl ester <=> 3-Hydroxypimeloyl-[acp] methyl ester. 3-Ketopimeloyl-[acp] methyl ester + NADPH + H+ <=> 3-Hydroxypimeloyl-[acp] methyl ester + NADP+ (R10120, EC 1.1.1.100). Catalysed by 3-oxoacyl-[acyl-carrier protein] reductase: Atu0990, fabG, Atu3026, Atu4877.
8. 3-Hydroxypimeloyl-[acp] methyl ester <=> Enoylpimeloyl-[acp] methyl ester. 3-Hydroxypimeloyl-[acp] methyl ester <=> Enoylpimeloyl-[acp] methyl ester + H2O (R10121, EC 4.2.1.59). Catalysed by 3-hydroxyacyl-[acyl-carrier-protein] dehydratase: fabZ.
9. Enoylpimeloyl-[acp] methyl ester <=> Pimeloyl-[acyl-carrier protein] methyl ester. Enoylpimeloyl-[acp] methyl ester + NADPH + H+ <=> Pimeloyl-[acyl-carrier protein] methyl ester + NADP+ (R10122, EC 1.3.1.10). Catalysed by enoyl-[acyl-carrier protein] reductase I: fabI.
10. Pimeloyl-[acyl-carrier protein] methyl ester <=> Pimeloyl-[acyl-carrier protein]. Reaction R09725. No gene is listed for this step.

Ubiquinone biosynthesis, O2-independent, prokaryotes, chorismate (+ polyprenyl-PP) => ubiquinol (module M00989, partly present):
1. Chorismate <=> 4-Hydroxybenzoate. Reaction R01302. No gene is listed for this step.
2. 4-Hydroxybenzoate + all-trans-Polyprenyl diphosphate <=> 4-Hydroxy-3-polyprenylbenzoate. all-trans-Polyprenyl diphosphate + 4-Hydroxybenzoate <=> 4-Hydroxy-3-polyprenylbenzoate + Diphosphate (R05000, EC 2.5.1.39). Catalysed by 4-hydroxybenzoate polyprenyltransferase: ubiA (Atu0651).
3. 4-Hydroxy-3-polyprenylbenzoate <=> 2-Polyprenylphenol. 2-Polyprenylphenol + CO2 <=> 4-Hydroxy-3-polyprenylbenzoate (R04985, EC 4.1.1.98). Catalysed by 4-hydroxy-3-polyprenylbenzoate decarboxylase: Atu4394; flavin prenyltransferase: Atu4393.
4. 2-Polyprenylphenol <=> 2-Polyprenyl-6-hydroxyphenol. 2-Polyprenylphenol + Prephenate + Acceptor <=> 2-Polyprenyl-6-hydroxyphenol + Phenylpyruvate + CO2 + Reduced acceptor (R13439, EC 1.97.1.15). Catalysed by 2-(all-trans-polyprenyl)phenol 6-hydroxylase (prephenate) UbiU: Atu4397; 2-(all-trans-polyprenyl)phenol 6-hydroxylase (prephenate) UbiV: Atu4398.
5. 2-Polyprenyl-6-hydroxyphenol <=> 2-Polyprenyl-6-methoxyphenol. 2-Polyprenyl-6-hydroxyphenol + S-Adenosyl-L-methionine <=> 2-Polyprenyl-6-methoxyphenol + S-Adenosyl-L-homocysteine (R08769, EC 2.1.1.222). Catalysed by 2-polyprenyl-6-hydroxyphenyl methylase / 3-demethylubiquinone-9 3-methyltransferase: ubiG (Atu3508).
6. 2-Polyprenyl-6-methoxyphenol <=> 2-Methoxy-6-all-trans-polyprenyl-1,4-benzoquinol. 2-Polyprenyl-6-methoxyphenol + Prephenate + Acceptor <=> 2-Methoxy-6-all-trans-polyprenyl-1,4-benzoquinol + Phenylpyruvate + CO2 + Reduced acceptor (R13440, EC 1.97.1.15). Catalysed by 2-(all-trans-polyprenyl)phenol 6-hydroxylase (prephenate) UbiU: Atu4397; 2-(all-trans-polyprenyl)phenol 6-hydroxylase (prephenate) UbiV: Atu4398.
7. 2-Methoxy-6-all-trans-polyprenyl-1,4-benzoquinol <=> 5-Methoxy-2-methyl-3-(all-trans-polyprenyl)benzene-1,4-diol. S-Adenosyl-L-methionine + 2-Methoxy-6-all-trans-polyprenyl-1,4-benzoquinol <=> S-Adenosyl-L-homocysteine + 5-Methoxy-2-methyl-3-(all-trans-polyprenyl)benzene-1,4-diol (R09737, EC 2.1.1.201). Catalysed by demethylmenaquinone methyltransferase / 2-methoxy-6-polyprenyl-1,4-benzoquinol methylase: ubiE (Atu0320).
8. 5-Methoxy-2-methyl-3-(all-trans-polyprenyl)benzene-1,4-diol <=> 3-Demethylubiquinol. 5-Methoxy-2-methyl-3-(all-trans-polyprenyl)benzene-1,4-diol + Prephenate + Acceptor <=> 3-Demethylubiquinol + Phenylpyruvate + CO2 + Reduced acceptor (R13441, EC 1.97.1.15). Catalysed by 2-(all-trans-polyprenyl)phenol 6-hydroxylase (prephenate) UbiU: Atu4397; 2-(all-trans-polyprenyl)phenol 6-hydroxylase (prephenate) UbiV: Atu4398.
9. 3-Demethylubiquinol <=> Ubiquinol. S-Adenosyl-L-methionine + 3-Demethylubiquinol <=> S-Adenosyl-L-homocysteine + Ubiquinol (R12657, EC 2.1.1.64). Catalysed by 2-polyprenyl-6-hydroxyphenyl methylase / 3-demethylubiquinone-9 3-methyltransferase: ubiG.

De novo pyrimidine biosynthesis, glutamine (+ PRPP) => UMP (module M00051, partly present):
1. L-Glutamine <=> Carbamoyl phosphate. 2 ATP + L-Glutamine + HCO3- + H2O <=> 2 ADP + Orthophosphate + L-Glutamate + Carbamoyl phosphate (R00575, EC 6.3.5.5). Catalysed by carbamoyl-phosphate synthase large subunit: carB (Atu2178); carbamoyl-phosphate synthase small subunit: carA (Atu2170).
2. Carbamoyl phosphate <=> N-Carbamoyl-L-aspartate. Carbamoyl phosphate + L-Aspartate <=> Orthophosphate + N-Carbamoyl-L-aspartate (R01397, EC 2.1.3.2). Catalysed by aspartate carbamoyltransferase catalytic subunit: pyrB (Atu1308).
3. N-Carbamoyl-L-aspartate <=> (S)-Dihydroorotate. (S)-Dihydroorotate + H2O <=> N-Carbamoyl-L-aspartate (R01993, EC 3.5.2.3). Catalysed by dihydroorotase: pyrC (Atu0399), pyrC (Atu1307), Atu3266.
4. (S)-Dihydroorotate <=> Orotate. (S)-Dihydroorotate + Quinone <=> Orotate + Hydroquinone (R01868, EC 1.3.5.2). Catalysed by dihydroorotate dehydrogenase: pyrD (Atu0486).
5. Orotate + 5-Phospho-alpha-D-ribose 1-diphosphate <=> Orotidine 5'-phosphate. Orotidine 5'-phosphate + Diphosphate <=> Orotate + 5-Phospho-alpha-D-ribose 1-diphosphate (R01870, EC 2.4.2.10). Catalysed by orotate phosphoribosyltransferase: pyrE (Atu0400).
6. Orotidine 5'-phosphate <=> UMP. Orotidine 5'-phosphate <=> UMP + CO2 (R00965, EC 4.1.1.23). Catalysed by orotidine-5'-phosphate decarboxylase: pyrF (Atu0298).

Methylcitrate cycle (module M00982, partly present):
1. Oxaloacetate + Propanoyl-CoA <=> 2-Methylcitrate. Reaction R00931. No gene is listed for this step.
2. 2-Methylcitrate <=> 2-Methyl-trans-aconitate. Reaction R11263. No gene is listed for this step.
3. 2-Methyl-trans-aconitate <=> (Z)-But-2-ene-1,2,3-tricarboxylate. Reaction R11264. No gene is listed for this step.
4. (Z)-But-2-ene-1,2,3-tricarboxylate <=> (2S,3R)-3-Hydroxybutane-1,2,3-tricarboxylate. (2S,3R)-3-Hydroxybutane-1,2,3-tricarboxylate <=> (Z)-But-2-ene-1,2,3-tricarboxylate + H2O (R04425, EC 4.2.1.99). Catalysed by aconitate hydratase 2 / 2-methylisocitrate dehydratase: acnB; aconitate hydratase A / 2-methylisocitrate dehydratase: acnA.
5. (2S,3R)-3-Hydroxybutane-1,2,3-tricarboxylate <=> Succinate. (2S,3R)-3-Hydroxybutane-1,2,3-tricarboxylate <=> Pyruvate + Succinate (R00409, EC 4.1.3.30). Catalysed by isocitrate/methylisocitrate lyase: aceA.
6. Succinate <=> Fumarate. Reaction R02164 (sdhA, sdhB, sdhC, sdhD), as in step 8 of module M00009.
7. Fumarate <=> (S)-Malate. Reaction R01082 (fumC), as in step 9 of module M00009.
8. (S)-Malate <=> Oxaloacetate. Reaction R00342 (Atu2639), as in step 10 of module M00009. Alternatively: Reaction R00361 (mqo), as in step 10 of module M00009.

Formaldehyde assimilation, serine pathway (module M00346, partly present):
1. Glycine <=> L-Serine. Reaction R00945 (glyA), as in step 4 of module M00975.
2. L-Serine <=> Hydroxypyruvate. Reaction R00588. No gene is listed for this step.
3. Hydroxypyruvate <=> D-Glycerate. D-Glycerate + NAD+ <=> Hydroxypyruvate + NADH + H+ (R01388, EC 1.1.1.26, 1.1.1.29, 1.1.1.81). Catalysed by glyoxylate reductase: Atu0077; glycerate dehydrogenase: Atu5333; glyoxylate/hydroxypyruvate reductase: Atu3399, Atu4048, Atu5222.
4. D-Glycerate <=> 2-Phospho-D-glycerate. D-Glycerate + ATP <=> 2-Phospho-D-glycerate + ADP (R08572, EC 2.7.1.165). Catalysed by glycerate 2-kinase: Atu3232, Atu5334.
5. 2-Phospho-D-glycerate <=> Phosphoenolpyruvate. Reaction R00658 (eno), as in step 5 of module M00002.
6. Phosphoenolpyruvate <=> Oxaloacetate. Reaction R00345. No gene is listed for this step.
7. Oxaloacetate <=> (S)-Malate. Reaction R00342 (Atu2639), as in step 10 of module M00009.
8. (S)-Malate <=> L-Malyl-CoA. Reaction R01256. No gene is listed for this step.
9. L-Malyl-CoA <=> Glyoxylate. Reaction R00473. No gene is listed for this step.
10. Glyoxylate <=> Glycine. Reaction R00588. No gene is listed for this step.

Pyridoxal phosphate biosynthesis, erythrose-4P => pyridoxal-P (module M00124, partly present):
1. D-Erythrose 4-phosphate <=> 4-Phospho-D-erythronate. Reaction R01825. No gene is listed for this step.
2. 4-Phospho-D-erythronate <=> 2-Oxo-3-hydroxy-4-phosphobutanoate. Reaction R04210. No gene is listed for this step.
3. 2-Oxo-3-hydroxy-4-phosphobutanoate <=> O-Phospho-4-hydroxy-L-threonine. O-Phospho-4-hydroxy-L-threonine + 2-Oxoglutarate <=> 2-Oxo-3-hydroxy-4-phosphobutanoate + L-Glutamate (R05085, EC 2.6.1.52). Catalysed by phosphoserine aminotransferase: serC.
4. O-Phospho-4-hydroxy-L-threonine <=> 2-Amino-3-oxo-4-phosphonooxybutyrate. O-Phospho-4-hydroxy-L-threonine + NAD+ <=> 2-Amino-3-oxo-4-phosphonooxybutyrate + NADH + H+ (R05681, EC 1.1.1.262). Catalysed by 4-hydroxythreonine-4-phosphate dehydrogenase: pdxA (Atu1104).
5. 2-Amino-3-oxo-4-phosphonooxybutyrate <=> 3-Amino-2-oxopropyl phosphate. 2-Amino-3-oxo-4-phosphonooxybutyrate <=> 3-Amino-2-oxopropyl phosphate + CO2 (R07406, EC 1.1.1.262). Catalysed by 4-hydroxythreonine-4-phosphate dehydrogenase: pdxA.
6. 3-Amino-2-oxopropyl phosphate <=> Pyridoxine phosphate. 3-Amino-2-oxopropyl phosphate + 1-Deoxy-D-xylulose 5-phosphate <=> Pyridoxine phosphate + Orthophosphate + 2 H2O (R05838, EC 2.6.99.2). Catalysed by pyridoxine 5-phosphate synthase: pdxJ (Atu2024).
7. Pyridoxine phosphate <=> Pyridoxal phosphate. Pyridoxine phosphate + Oxygen <=> Hydrogen peroxide + Pyridoxal phosphate (R00278, EC 1.4.3.5). Catalysed by pyridoxamine 5'-phosphate oxidase: pdxH (Atu0760).

Denitrification, nitrate => nitrogen (module M00529, partly present):
1. Nitrate <=> Nitrite. Reaction R00798 (nasA, napA, napB), as in step 1 of module M00531.
* Alternative to step 1: Nitrate <=> Nitrite. 2 Ferrocytochrome + Nitrate <=> 2 Ferricytochrome + Nitrite + H2O (R03071, EC 1.9.6.1). Catalysed by nitrate reductase (cytochrome): napA.
2. Nitrite <=> Nitric oxide. Nitric oxide + H2O + Ferricytochrome c <=> Nitrite + Ferrocytochrome c + H+ (R00783, EC 1.7.2.1). Catalysed by nitrite reductase (NO-forming): nirK (Atu4382). Alternatively: Nitric oxide + H2O + Oxidized azurin <=> Nitrite + Reduced azurin + H+ (R00785, EC 1.7.2.1). Catalysed by nitrite reductase (NO-forming): nirK.
3. Nitric oxide <=> Nitrous oxide. 2 Nitric oxide + 2 Ferrocytochrome c + 2 H+ <=> Nitrous oxide + 2 Ferricytochrome c + H2O (R00294, EC 1.7.2.5). Catalysed by nitric oxide reductase subunit C: norC (Atu4389); nitric oxide reductase subunit B: norB (Atu4388).
4. Nitrous oxide <=> Nitrogen. Reaction R02804. No gene is listed for this step.

Thiamine biosynthesis, prokaryotes, AIR (+ DXP/glycine) => TMP/TPP (module M00895, partly present):
1. Sulfur-carrier protein <=> Adenylyl-[sulfur-carrier protein]. Reaction R07459. No gene is listed for this step.
2. Adenylyl-[sulfur-carrier protein] <=> Thiocarboxy-[sulfur-carrier protein]. Reaction R07461. No gene is listed for this step.
3. New starting compound: Glycine <=> Iminoglycine. Glycine + Oxygen <=> Iminoglycine + Hydrogen peroxide (R07463, EC 1.4.3.19). Catalysed by glycine oxidase: Atu2330, thiO (Atu2568).
4. 1-Deoxy-D-xylulose 5-phosphate + Iminoglycine + Thiocarboxy-[sulfur-carrier protein] <=> 2-[(2R,5Z)-2-Carboxy-4-methylthiazol-5(2H)-ylidene]ethyl phosphate. 1-Deoxy-D-xylulose 5-phosphate + Iminoglycine + Thiocarboxy-[sulfur-carrier protein] <=> 2-[(2R,5Z)-2-Carboxy-4-methylthiazol-5(2H)-ylidene]ethyl phosphate + Sulfur-carrier protein + 2 H2O (R10247, EC 2.8.1.10). Catalysed by thiazole synthase: thiG (Atu2566).
5. 2-[(2R,5Z)-2-Carboxy-4-methylthiazol-5(2H)-ylidene]ethyl phosphate <=> 2-(2-Carboxy-4-methylthiazol-5-yl)ethyl phosphate. Reaction R09977. No gene is listed for this step.
6. New starting compound: Aminoimidazole ribotide <=> 4-Amino-2-methyl-5-(phosphooxymethyl)pyrimidine. Aminoimidazole ribotide + S-Adenosyl-L-methionine <=> 4-Amino-2-methyl-5-(phosphooxymethyl)pyrimidine + 5'-Deoxyadenosine + L-Methionine + Formate + CO (R03472, EC 4.1.99.17). Catalysed by phosphomethylpyrimidine synthase: thiC (Atu2569).
7. 4-Amino-2-methyl-5-(phosphooxymethyl)pyrimidine <=> 4-Amino-5-hydroxymethyl-2-methylpyrimidine diphosphate. Reaction R04509 (thiD), as in step 3 of module M00899.
8. 4-Amino-5-hydroxymethyl-2-methylpyrimidine diphosphate + 2-(2-Carboxy-4-methylthiazol-5-yl)ethyl phosphate <=> Thiamin monophosphate. 4-Amino-5-hydroxymethyl-2-methylpyrimidine diphosphate + 2-(2-Carboxy-4-methylthiazol-5-yl)ethyl phosphate <=> Thiamin monophosphate + Diphosphate + CO2 (R10712, EC 2.5.1.3). Catalysed by thiamine-phosphate pyrophosphorylase: Atu3289, thiE.
9. Thiamin monophosphate <=> Thiamin diphosphate. Reaction R00617. No gene is listed for this step.

Pyrimidine degradation, uracil => beta-alanine, thymine => 3-aminoisobutanoate (module M00046, partly present):
1. Uracil <=> 5,6-Dihydrouracil. Reaction R00978 or R00977. No gene is listed for this step.
2. 5,6-Dihydrouracil <=> 3-Ureidopropionate. 5,6-Dihydrouracil + H2O <=> 3-Ureidopropionate (R02269, EC 3.5.2.2). Catalysed by dihydropyrimidinase: dht (Atu2386).
3. 3-Ureidopropionate <=> beta-Alanine. 3-Ureidopropionate + H2O <=> beta-Alanine + CO2 + Ammonia (R00905, EC 3.5.1.6). Catalysed by beta-ureidopropionase / N-carbamoyl-L-amino-acid hydrolase: amaB (Atu2385).
4. New starting compound: Thymine <=> (R)-5,6-Dihydrothymine. Reaction R01415 or R11026. No gene is listed for this step.
5. (R)-5,6-Dihydrothymine <=> (R)-3-Ureidoisobutyrate. (R)-5,6-Dihydrothymine + H2O <=> (R)-3-Ureidoisobutyrate (R03055, EC 3.5.2.2). Catalysed by dihydropyrimidinase: dht.
6. (R)-3-Ureidoisobutyrate <=> (R)-3-Amino-2-methylpropanoate. (R)-3-Ureidoisobutyrate + H2O <=> (R)-3-Amino-2-methylpropanoate + CO2 + Ammonia (R04666, EC 3.5.1.6). Catalysed by beta-ureidopropionase / N-carbamoyl-L-amino-acid hydrolase: amaB.

Glucuronate degradation, glucuronate => pyruvate + glyceraldehyde-3P (module M00061, partly present):
1. D-Glucuronate <=> D-Fructuronate. Reaction R01482. No gene is listed for this step.
2. D-Fructuronate <=> D-Mannonate. D-Mannonate + NAD+ <=> D-Fructuronate + NADH + H+ (R02454, EC 1.1.1.57). Catalysed by fructuronate reductase: uxuB (Atu3530).
3. D-Mannonate <=> 2-Dehydro-3-deoxy-D-gluconate. D-Mannonate <=> 2-Dehydro-3-deoxy-D-gluconate + H2O (R05606, EC 4.2.1.8). Catalysed by mannonate dehydratase: uxuA (Atu3257), uxuA (Atu3529), uxuA (Atu4625).
4. 2-Dehydro-3-deoxy-D-gluconate <=> 2-Dehydro-3-deoxy-6-phospho-D-gluconate. ATP + 2-Dehydro-3-deoxy-D-gluconate <=> ADP + 2-Dehydro-3-deoxy-6-phospho-D-gluconate (R01541, EC 2.7.1.45). Catalysed by 2-dehydro-3-deoxygluconokinase: kdgK (Atu2296).
5. 2-Dehydro-3-deoxy-6-phospho-D-gluconate <=> Pyruvate + D-Glyceraldehyde 3-phosphate. Reaction R05605 (kdgA), as in step 4 of module M00008.

Pantothenate biosynthesis, valine/L-aspartate => pantothenate (module M00119, partly present):
1. L-Valine <=> 3-Methyl-2-oxobutanoic acid. Reaction R01214 (ilvE), as in step 5 of module M00019.
2. 3-Methyl-2-oxobutanoic acid <=> 2-Dehydropantoate. 5,10-Methylenetetrahydrofolate + 3-Methyl-2-oxobutanoic acid + H2O <=> Tetrahydrofolate + 2-Dehydropantoate (R01226, EC 2.1.2.11). Catalysed by 3-methyl-2-oxobutanoate hydroxymethyltransferase: panB (Atu3483).
3. 2-Dehydropantoate <=> (R)-Pantoate. Reaction R02472. No gene is listed for this step.
4. New starting compound: L-Aspartate <=> beta-Alanine. L-Aspartate <=> beta-Alanine + CO2 (R00489, EC 4.1.1.11). Catalysed by aspartate 1-decarboxylase: panD (Atu3667).
5. (R)-Pantoate + beta-Alanine <=> Pantothenate. ATP + (R)-Pantoate + beta-Alanine <=> AMP + Diphosphate + Pantothenate (R02473, EC 6.3.2.1). Catalysed by pantoate--beta-alanine ligase: panC (Atu3482).

Purine degradation, xanthine => urea (module M00546, partly present):
1. Xanthine <=> Urate. Reaction R02103 (Atu5500, Atu5499, xdhA, xdhB, Atu5498), as in step 7 of module M00958.
2. Urate <=> 5-Hydroxyisourate. Urate + NADH + H+ + Oxygen <=> 5-Hydroxyisourate + NAD+ + H2O (R09514, EC 1.14.13.113). Catalysed by FAD-dependent urate hydroxylase: Atu5424, Atu6077.
3. 5-Hydroxyisourate <=> 5-Hydroxy-2-oxo-4-ureido-2,5-dihydro-1H-imidazole-5-carboxylate. 5-Hydroxyisourate + H2O <=> 5-Hydroxy-2-oxo-4-ureido-2,5-dihydro-1H-imidazole-5-carboxylate (R06601, EC 3.5.2.17). Catalysed by 5-hydroxyisourate hydrolase: Atu2323.
4. 5-Hydroxy-2-oxo-4-ureido-2,5-dihydro-1H-imidazole-5-carboxylate <=> (S)-Allantoin. Reaction R06604. No gene is listed for this step.
5. (S)-Allantoin <=> Allantoate. (S)-Allantoin + H2O <=> Allantoate (R02425, EC 3.5.2.5). Catalysed by allantoinase: Atu2328.
6. Allantoate <=> Urea. Reaction R02422. No gene is listed for this step.

Galactonate degradation, De Ley-Doudoroff pathway, galactonate => glycerate-3P (module M00552, partly present):
1. D-Galactonate <=> 2-Dehydro-3-deoxy-D-galactonate. Reaction R03033. No gene is listed for this step.
2. 2-Dehydro-3-deoxy-D-galactonate <=> 2-Dehydro-3-deoxy-6-phospho-D-galactonate. ATP + 2-Dehydro-3-deoxy-D-galactonate <=> ADP + 2-Dehydro-3-deoxy-6-phospho-D-galactonate (R03387, EC 2.7.1.58). Catalysed by 2-dehydro-3-deoxygalactonokinase: dgoK (Atu0704).
3. 2-Dehydro-3-deoxy-6-phospho-D-galactonate <=> D-Glyceraldehyde 3-phosphate. 2-Dehydro-3-deoxy-6-phospho-D-galactonate <=> Pyruvate + D-Glyceraldehyde 3-phosphate (R01064, EC 4.1.2.21). Catalysed by 2-dehydro-3-deoxyphosphogalactonate aldolase: kdgA (Atu0703).
4. D-Glyceraldehyde 3-phosphate <=> 3-Phospho-D-glyceroyl phosphate. Reaction R01061 (gapA), as in step 2 of module M00002.
5. 3-Phospho-D-glyceroyl phosphate <=> 3-Phospho-D-glycerate. Reaction R01512 (pgk), as in step 3 of module M00002.

Galacturonate degradation, bacteria, galacturonate => pyruvate + glyceraldehyde-3P (module M00631, partly present):
1. D-Galacturonate <=> D-Tagaturonate. Reaction R01983. No gene is listed for this step.
2. D-Tagaturonate <=> D-Altronate. D-Altronate + NAD+ <=> D-Tagaturonate + NADH + H+ (R02555, EC 1.1.1.58). Catalysed by tagaturonate reductase: uxaB (Atu2813).
3. D-Altronate <=> 2-Dehydro-3-deoxy-D-gluconate. D-Altronate <=> 2-Dehydro-3-deoxy-D-gluconate + H2O (R01540, EC 4.2.1.7). Catalysed by altronate hydrolase: Atu3817.
4. 2-Dehydro-3-deoxy-D-gluconate <=> 2-Dehydro-3-deoxy-6-phospho-D-gluconate. Reaction R01541 (kdgK), as in step 4 of module M00061.
5. 2-Dehydro-3-deoxy-6-phospho-D-gluconate <=> Pyruvate + D-Glyceraldehyde 3-phosphate. Reaction R05605 (kdgA), as in step 4 of module M00008.

Phenylalanine biosynthesis, chorismate => phenylpyruvate => phenylalanine (module M00024, partly present):
1. Chorismate <=> Prephenate (R01715, EC 5.4.99.5). Catalysed by chorismate mutase: tyrA (Atu2698).
2. Prephenate <=> Phenylpyruvate. Prephenate <=> Phenylpyruvate + H2O + CO2 (R01373, EC 4.2.1.51). Catalysed by prephenate dehydratase: pheA (Atu0099).
3. Phenylpyruvate <=> L-Phenylalanine. L-Phenylalanine + 2-Oxoglutarate <=> Phenylpyruvate + L-Glutamate (R00694, EC 2.6.1.1, 2.6.1.9). Catalysed by aspartate aminotransferase: aatA (Atu2196), aatA (Atu4278); histidinol-phosphate aminotransferase: hisC.

GABA (gamma-Aminobutyrate) shunt (module M00027, partly present):
1. L-Glutamate <=> 4-Aminobutanoate. Reaction R00261. No gene is listed for this step.
2. 4-Aminobutanoate <=> Succinate semialdehyde. 4-Aminobutanoate + Pyruvate <=> Succinate semialdehyde + L-Alanine (R10178, EC 2.6.1.96). Catalysed by 4-aminobutyrate---pyruvate transaminase: Atu3300.
3. Succinate semialdehyde <=> Succinate. Succinate semialdehyde + NAD+ + H2O <=> Succinate + NADH + H+ (R00713, EC 1.2.1.16). Catalysed by succinate-semialdehyde dehydrogenase / glutarate-semialdehyde dehydrogenase: attK2 (Atu3403), Atu3498, attK (Atu4247), gabD, blcA (Atu5137). Alternatively: Succinate semialdehyde + NADP+ + H2O <=> Succinate + NADPH + H+ (R00714, EC 1.2.1.16, 1.2.1.79). Catalysed by succinate-semialdehyde dehydrogenase / glutarate-semialdehyde dehydrogenase: attK2, Atu3498, attK, gabD, blcA.

GABA biosynthesis, prokaryotes, putrescine => GABA (module M00136, partly present):
1. Putrescine <=> gamma-L-Glutamylputrescine. Reaction R07414. No gene is listed for this step.
2. gamma-L-Glutamylputrescine <=> gamma-Glutamyl-gamma-aminobutyraldehyde. gamma-L-Glutamylputrescine + H2O + Oxygen <=> gamma-Glutamyl-gamma-aminobutyraldehyde + Ammonia + Hydrogen peroxide (R07415, EC 1.4.3.-). Catalysed by gamma-glutamylputrescine oxidase: ordL (Atu0194), ordL (Atu0601).
